One subsystem of B_fragilis_HM_713 (behzadk/ParaGEM), a genome-scale metabolic model of an organism or community that the file does not name: 3 reactions and 4 genes.
The model file names no subsystems; reactions are grouped by the subsystem or pathway that their identifiers have in BiGG, VMH, KEGG or MetaCyc, so a group may be only a fragment of its pathway.

1. Fumarate reductase / succinate dehydrogenase (irreversible) (periplasmic, membrane potential dissipating)
   Menaquinone 8 [cytosol] + Succinate [cytosol] + 2 H+ [periplasm] -> Fumarate [cytosol] + 2 H+ [cytosol] + Menaquinol 8 [cytosol]
   Genes: EIY51213_1 and EIY51214_1 and EIY51215_1

2. Isobutyryl-CoA mutase, EC 5.4.99.13
   Butanoyl-CoA <-> Isobutyryl-CoA  (cytosol)

3. Pyruvate,phosphate dikinase., EC 2.7.9.1
   ATP + Phosphate + Pyruvate -> AMP + H+ + Phosphoenolpyruvate + Diphosphate  (cytosol)
   Genes: EIY43597_1

Subsystem: Central Metabolism